Generated by homology with MetaCyc database (JunGeng/Microbiota-D3): mixed acid fermentation
Organism: Veillonella sp. oral taxon 158 str. F0412
5 reactions and 7 genes.

reaction | equation | compartment | EC | gene rule | PMID
fumarase;fumarate hydratase;fumarase C;fumarase A;fumarase B | (S)-malate <=> fumarate + H2O | system | 4.2.1.2 | WP_009352438.1 or WP_009352515.1 | -
acetate kinase | acetate + ATP <=> acetyl phosphate + ADP | system | 2.7.2.1 | WP_009351267.1 | -
phosphate acetyltransferase;phosphotransacetylase | acetyl-CoA + phosphate <=> acetyl phosphate + coenzyme A | system | 2.3.1.8 | WP_009352273.1 or WP_009352341.1 | -
pyruvate formate-lyase;pyruvate formate lyase | acetyl-CoA + formate <=> coenzyme A + pyruvate | system | 2.3.1.54 | WP_005387698.1 | -
pyruvate kinase | ADP + phosphoenolpyruvate + H+ => ATP + pyruvate | system | 2.7.1.40 | WP_009351275.1 | -

Genes: WP_009352438.1, WP_009352515.1, WP_009351267.1, WP_005387698.1, WP_009352273.1, WP_009352341.1, WP_009351275.1